One subsystem of EMBL GEMs Megasphaera paucivorans DSM 16981, a genome-scale metabolic model of Megasphaera paucivorans DSM 16981: 3 reactions and 2 genes.
The model file names no subsystems; reactions are grouped by the subsystem or pathway that their identifiers have in BiGG, VMH, KEGG or MetaCyc, so a group may be only a fragment of its pathway.

1. Glycerate kinase, EC 2.7.1.31
   ATP + (R)-Glycerate => 3-Phospho-D-glycerate + ADP + H+  (cytosol)
   Genes: WP_091652459.1

2. Glycolate dehydrogenase (NAD), EC 1.1.1.79
   Glyoxylate + H+ + NADH => Glycolate + NAD+  (cytosol)
   Genes: WP_091649304.1

3. Glycolate dehydrogenase (NADP), EC 1.1.1.79
   Glyoxylate + H+ + NADPH => Glycolate + NADP+  (cytosol)
   Genes: WP_091649304.1

Genes: WP_091652459.1, WP_091649304.1

Subsystem: Glyoxylate Metabolism